MS_reconstructed_model.sbml (mishakula-group/BioEMMA_article): Glycine, serine and threonine metabolism
Organism: an organism or community that the file does not name
29 reactions and 35 genes.
The model file names no subsystems; reactions are grouped by the subsystem or pathway that their identifiers have in BiGG, VMH, KEGG or MetaCyc, so a group may be only a fragment of its pathway.

1. D-serine ammonia-lyase (rxn00166_c0), EC 4.3.1.18
   D-Serine → NH3 + Pyruvate  (cytosol)
   Genes: JOIDHODP_00938

2. ATP:L-aspartate 4-phosphotransferase (rxn00337_c0), EC 2.7.2.4
   ATP + L-Aspartate ⇌ ADP + 4-Phospho-L-aspartate  (cytosol)
   Genes: JOIDHODP_03185 or JOIDHODP_03548 or JOIDHODP_01704

3. L-Aspartate-4-semialdehyde:NADP+ oxidoreductase (phosphorylating) (rxn01643_c0), EC 1.2.1.11
   NADPH + H+ + 4-Phospho-L-aspartate → NADP + Phosphate + L-Aspartate4-semialdehyde  (cytosol)
   Genes: JOIDHODP_02535

4. L-Homoserine:NAD+ oxidoreductase (rxn01301_c0), EC 1.1.1.3
   NAD + L-Homoserine ⇌ NADH + H+ + L-Aspartate4-semialdehyde  (cytosol)
   Genes: JOIDHODP_03185 or JOIDHODP_03548

5. L-Homoserine:NADP+ oxidoreductase (rxn01302_c0), EC 1.1.1.3
   NADP + L-Homoserine ⇌ NADPH + H+ + L-Aspartate4-semialdehyde  (cytosol)
   Genes: JOIDHODP_03185 or JOIDHODP_03548

6. O-phospho-L-serine phosphohydrolase (rxn00420_c0), EC 3.1.3.3
   H2O + phosphoserine → Phosphate + L-Serine  (cytosol)
   Genes: JOIDHODP_03564

7. L-serine ammonia-lyase (rxn00165_c0), EC 4.2.1.13, 4.3.1.17, 4.3.1.19
   L-Serine → NH3 + Pyruvate  (cytosol)
   Genes: JOIDHODP_01921 or JOIDHODP_02997 or ((JOIDHODP_00175 or JOIDHODP_00716 or JOIDHODP_01916) and (JOIDHODP_00175 or JOIDHODP_00716 or JOIDHODP_01916))

8. 5,10-Methylenetetrahydrofolate:glycine hydroxymethyltransferase (rxn00692_c0), EC 2.1.2.1
   H2O + Glycine + 5-10-Methylenetetrahydrofolate ⇌ L-Serine + Tetrahydrofolate  (cytosol)
   Genes: JOIDHODP_01153

9. L-serine hydro-lyase [adding 1-C-(indol-3-yl)glycerol 3-phosphate; L-tryptophan and glyceraldehyde-3-phosphate-forming] (rxn01964_c0), EC 4.2.1.20
   L-Serine + Indoleglycerol phosphate → H2O + L-Tryptophan + Glyceraldehyde3-phosphate  (cytosol)
   Genes: JOIDHODP_02890 and JOIDHODP_02891

10. L-serine hydro-lyase (adding homocysteine; L-cystathionine-forming) (rxn15167_c0), EC 4.2.1.22
   L-Serine + Homocysteine → H2O + (2R)-2-azaniumyl-4-{[(2R)-2-azaniumyl-2-carboxylatoethyl]sulfanyl}butanoate  (cytosol)

11. CYSTAGLY-RXN (rxn30633_c0)
   H2O + (2R)-2-azaniumyl-4-{[(2R)-2-azaniumyl-2-carboxylatoethyl]sulfanyl}butanoate → NH3 + L-Cysteine + 2-Oxobutyrate  (cytosol)

12. S-aminomethyldihydrolipoylprotein:(6S)-tetrahydrofolate aminomethyltransferase (ammonia-forming) (rxn06600_c0), EC 2.1.2.10
   Tetrahydrofolate + S-Aminomethyldihydrolipoylprotein → NH3 + 5-10-Methylenetetrahydrofolate + Dihydrolipolprotein  (cytosol)
   Genes: JOIDHODP_02226 and JOIDHODP_02227

13. dihydrolipoylprotein:NAD+ oxidoreductase (rxn06493_c0), EC 1.8.1.4
   NAD + Dihydrolipolprotein ⇌ NADH + H+ + Lipoylprotein  (cytosol)
   Genes: JOIDHODP_01605

14. glycine:lipoylprotein oxidoreductase (decarboxylating and acceptor-aminomethylating) (rxn06377_c0), EC 1.4.4.2
   Glycine + H+ + Lipoylprotein → CO2 + S-Aminomethyldihydrolipoylprotein  (cytosol)
   Genes: JOIDHODP_02225

15. D-Glycerate:NAD+ 2-oxidoreductase (rxn01011_c0), EC 1.1.1.26, 1.1.1.29, 1.1.1.81
   NAD + Glycerate ⇌ NADH + H+ + Hydroxypyruvate  (cytosol)
   Genes: JOIDHODP_01308

16. ATP:(R)-glycerate 3-phosphotransferase (rxn01102_c0), EC 2.7.1.31
   ATP + Glycerate → ADP + H+ + 3-Phosphoglycerate  (cytosol)
   Genes: JOIDHODP_03829

17. 3-Phospho-D-glycerate:NAD+ 2-oxidoreductase (rxn01101_c0), EC 1.1.1.95
   NAD + 3-Phosphoglycerate ⇌ NADH + H+ + 3-Phosphonooxypyruvate  (cytosol)
   Genes: JOIDHODP_02234

18. 3-Phosphoserine:2-oxoglutarate aminotransferase (rxn02914_c0), EC 2.6.1.52
   2-Oxoglutarate + phosphoserine ⇌ L-Glutamate + 3-Phosphonooxypyruvate  (cytosol)
   Genes: JOIDHODP_00496

19. ATP:L-homoserine O-phosphotransferase (rxn01300_c0), EC 2.7.1.39
   ATP + L-Homoserine → ADP + H+ + O-Phospho-L-homoserine  (cytosol)
   Genes: JOIDHODP_03547

20. O-phospho-L-homoserine phosphate-lyase (adding water;L-threonine-forming) (rxn01069_c0), EC 4.2.3.1, 4.2.99.2
   H2O + O-Phospho-L-homoserine → Phosphate + L-Threonine  (cytosol)
   Genes: JOIDHODP_03546

21. L-threonine acetaldehyde-lyase (glycine-forming) (rxn00541_c0), EC 4.1.2.5
   L-Threonine ⇌ Glycine + Acetaldehyde  (cytosol)
   Genes: JOIDHODP_00533

22. Acetyl-CoA:glycine C-acetyltransferase (rxn00274_c0), EC 2.3.1.29
   Acetyl-CoA + Glycine → CoA + L-2-Amino-acetoacetate  (cytosol)
   Genes: JOIDHODP_02158

23. L-Threonine:NAD+ oxidoreductase (rxn01068_c0), EC 1.1.1.103
   NAD + L-Threonine ⇌ NADH + H+ + L-2-Amino-acetoacetate  (cytosol)
   Genes: JOIDHODP_02159

24. L-Allothreonine acetaldehyde-lyase (rxn04142_c0), EC 4.1.2.48, 4.1.2.49, 4.1.2.5
   L-Allothreonine ⇌ Glycine + Acetaldehyde  (cytosol)
   Genes: JOIDHODP_00533

25. L-threonine ammonia-lyase (2-oxobutanoate-forming) (rxn00737_c0), EC 4.3.1.19
   L-Threonine → NH3 + 2-Oxobutyrate  (cytosol)
   Genes: JOIDHODP_01921 or JOIDHODP_02997

26. Aminoacetone:oxygen oxidoreductase(deaminating)(flavin-containing) (rxn01833_c0), EC 1.4.3.21, 1.4.3.4
   H2O + O2 + Aminoacetone → NH3 + H2O2 + 2-Oxopropanal  (cytosol)
   Genes: JOIDHODP_03997

27. choline dehydrogenase (rxn10770_c0), EC 1.1.1.1
   NAD + Choline ⇌ NADH + H+ + Betaine aldehyde  (cytosol)
   Genes: JOIDHODP_03276 or JOIDHODP_03289 or JOIDHODP_01513 or JOIDHODP_03863 or JOIDHODP_02630 or JOIDHODP_02912

28. p-cumic alcohol:NAD+ oxidoreductase (rxn01867_c0), EC 1.2.1.8
   H2O + NAD + Betaine aldehyde → NADH + 2 H+ + BET  (cytosol)
   Genes: JOIDHODP_03277

29. p-Cumic alcohol:NADP+ oxidoreductase (rxn01868_c0), EC 1.2.1.8
   H2O + NADP + Betaine aldehyde → NADPH + 2 H+ + BET  (cytosol)
   Genes: JOIDHODP_03277

Genes: JOIDHODP_01921, JOIDHODP_02997, JOIDHODP_00175, JOIDHODP_00716, JOIDHODP_01916, JOIDHODP_00938, JOIDHODP_02158, JOIDHODP_03185, JOIDHODP_03548, JOIDHODP_01704, JOIDHODP_03564, JOIDHODP_00533, JOIDHODP_01153, JOIDHODP_01308, JOIDHODP_02159, JOIDHODP_03546, JOIDHODP_02234, JOIDHODP_03829, JOIDHODP_03547, JOIDHODP_02535, JOIDHODP_03997, JOIDHODP_03277, JOIDHODP_02890, JOIDHODP_02891, JOIDHODP_00496, JOIDHODP_02225, JOIDHODP_01605, JOIDHODP_02226, JOIDHODP_02227, JOIDHODP_03276, JOIDHODP_03289, JOIDHODP_01513, JOIDHODP_03863, JOIDHODP_02630, JOIDHODP_02912